Glycine, serine and threonine metabolism in Gardnerella vaginalis
Subsystem of 2702.93 (emmamglass/bacterialvaginosis_interactions), a genome-scale metabolic model of Gardnerella vaginalis. It holds 19 reactions and 18 genes.
The model file names no subsystems; reactions are grouped by the subsystem or pathway that their identifiers have in BiGG, VMH, KEGG or MetaCyc, so a group may be only a fragment of its pathway.
Identifiers like bbre:B12L_1214 are KEGG genes, often of other species, which seem to stand in for this genome's matching genes.

1. Phosphoglycerate Dehydrogenase (rxn31801_c), EC 1.1.1.95
   3-Phosphoglycerate + NAD <-> 3-Phosphonooxypyruvate + NADH + H+  (cytosol)
   Genes: bbre:B12L_1214

2. 3Php Transaminase (rxn20630_c), EC 2.6.1.52
   2-Oxoglutarate + phosphoserine <-> L-Glutamate + 3-Phosphonooxypyruvate  (cytosol)
   Genes: bde:BDP_0522

3. Aspartate Kinase (rxn27724_c), EC 2.7.2.4
   L-Aspartate + ATP <-> ADP + 4-Phospho-L-aspartate  (cytosol)
   Genes: blo:BL0493 or bbrj:B7017_0163

4. Aspartate-Semialdehyde Dehydrogenase (rxn33374_c), EC 1.2.1.11
   4-Phospho-L-aspartate + NADPH + H+ <-> L-Aspartate4-semialdehyde + NADP + Phosphate  (cytosol)
   Genes: bcho:BcFMB_03410 or kci:CKCE_0405

5. Homoserine Dehydrogenase (rxn27933_c), EC 1.1.1.3
   NAD + L-Homoserine <-> NADH + H+ + L-Aspartate4-semialdehyde  (cytosol)
   Genes: bii:BINDI_1177

6. Homoserine Dehydrogenase (rxn27932_c), EC 1.1.1.3
   NADP + L-Homoserine <-> NADPH + H+ + L-Aspartate4-semialdehyde  (cytosol)
   Genes: bii:BINDI_1177

7. Rxn0-5234.M.Chlamyexp.L-Allo-Threonine (rxn38981_c), EC 4.1.2.48, 4.1.2.49, 4.1.2.5
   L-Allothreonine <-> Glycine + Acetaldehyde  (cytosol)
   Genes: lsz:JCM16776_0238

8. Threonine Aldolase (rxn35214_c), EC 4.1.2.5
   L-Threonine <-> Glycine + Acetaldehyde  (cytosol)
   Genes: lsz:JCM16776_0238

9. 5,10-Methylenetetrahydrofolate:glycine hydroxymethyltransferase (rxn38130_c), EC 2.1.2.1
   L-Serine + Tetrahydrofolate <-> H2O + Glycine + 5-10-Methylenetetrahydrofolate  (cytosol)
   Genes: actt:DDD63_04455

10. dihydrolipoylprotein:NAD+ oxidoreductase (rxn30386_c), EC 1.8.1.4
   Dihydrolipolprotein + NAD <-> Lipoylprotein + NADH + H+  (cytosol)
   Genes: sij:SCIP_0493

11. L-O-Phosphoserine phosphohydrolase (rxn30983_c), EC 3.1.3.3
   phosphoserine + H2O -> Phosphate + L-Serine  (cytosol)
   Genes: caer:CSV91_09310

12. L-Serine Ammonia-Lyase (rxn32961_c), EC 4.2.1.13, 4.3.1.17, 4.3.1.19
   L-Serine -> NH3 + Pyruvate  (cytosol)
   Genes: bast:BAST_0124

13. Tryptophan Synthase (rxn33994_c), EC 4.2.1.20
   L-Serine + Indoleglycerol phosphate <-> H2O + L-Tryptophan + Glyceraldehyde3-phosphate  (cytosol)
   Genes: rgn:RGna_10060 or soi:I872_07460

14. ATP:L-homoserine O-phosphotransferase (rxn38153_c), EC 2.7.1.39
   ATP + L-Homoserine -> ADP + H+ + O-Phospho-L-homoserine  (cytosol)
   Genes: bad:BAD_1415

15. O-Phospho-L-homoserine phospho-lyase (adding water) (rxn31088_c), EC 4.2.3.1, 4.2.99.2
   O-Phospho-L-homoserine + H2O -> Phosphate + L-Threonine  (cytosol)
   Genes: btp:D805_1740

16. L-serine dehydratase (rxn30143_c), EC 4.3.1.19
   L-Threonine -> 2-Oxobutyrate + NH3  (cytosol)
   Genes: bast:BAST_0124

17. D-Glycerate Dehydrogenase (rxn27943_c), EC 1.1.1.26, 1.1.1.29, 1.1.1.81
   Glycerate + NAD <-> Hydroxypyruvate + NADH + H+  (cytosol)
   Genes: thb:N186_09635

18. Creatine amidinohydrolase (rxn01142_c), EC 3.5.3.3
   Creatine + H2O -> Urea + Sarcosine  (cytosol)
   Genes: mamo:A6B35_32655

19. CYSTAGLY-RXN (rxn30633_c)
   H2O + (2R)-2-azaniumyl-4-{[(2R)-2-azaniumyl-2-carboxylatoethyl]sulfanyl}butanoate -> NH3 + L-Cysteine + 2-Oxobutyrate  (cytosol)